Pathway: D-Amino acid metabolism - Beijerinckiaceae bacterium MG08
KEGG pathway bbai00470
Organism: Beijerinckiaceae bacterium MG08 (Prokaryotes > Bacteria > Alphaproteobacteria > unclassified Beijerinckiaceae)
Derived from the reference map by orthology, which does not show that the pathway is active here.
Only part of this genome's gene assignments is listed here.
Class: Metabolism > Metabolism of other amino acids

Reactions:
- LL-2,6-Diaminoheptanedioate <=> meso-2,6-Diaminoheptanedioate (R02735, EC 5.1.1.7). Catalysed by diaminopimelate epimerase: CU048_10065.
- meso-2,6-Diaminoheptanedioate => L-Lysine. meso-2,6-Diaminoheptanedioate <=> L-Lysine + CO2 (R00451, EC 4.1.1.20). Catalysed by diaminopimelate decarboxylase: lysA (CU048_01870).
